# Cardiolipin Biosynthesis CL(10:0/10:0/i-15:0/i-24:0) (SMP0175773, PW177465)

Organism: Homo sapiens
Category: Metabolic

## Summary
Cardiolipin (CL) is an important component of the inner mitochondrial membrane where it constitutes about 20% of the total lipid composition. It is essential for the optimal function of numerous enzymes that are involved in mitochondrial energy metabolism (Wikipedia). Cardiolipin biosynthesis occurs mainly in the mitochondria, but there also exists an alternative synthesis route for CDP-diacylglycerol that takes place in the endoplasmic reticulum. This second route may supplement this pathway. All membrane-localized enzymes are coloured dark green in the image. First, dihydroxyacetone phosphate (or glycerone phosphate) from glycolysis is used by the cytosolic enzyme glycerol-3-phosphate dehydrogenase [NAD(+)] to synthesize sn-glycerol 3-phosphate. Second, the mitochondrial outer membrane enzyme glycerol-3-phosphate acyltransferase esterifies an acyl-group to the sn-1 position of sn-glycerol 3-phosphate to form 1-acyl-sn-glycerol 3-phosphate (lysophosphatidic acid or LPA). Third, the enzyme 1-acyl-sn-glycerol-3-phosphate acyltransferase converts LPA into phosphatidic acid (PA or 1,2-diacyl-sn-glycerol 3-phosphate) by esterifying an acyl-group to the sn-2 position of the glycerol backbone. PA is then transferred to the inner mitochondrial membrane to continue cardiolipin synthesis. Fourth, magnesium-dependent phosphatidate cytidylyltransferase catalyzes the conversion of PA into CDP-diacylglycerol. Fifth, CDP-diacylglycerol--glycerol-3-phosphate 3-phosphatidyltransferase synthesizes phosphatidylglycerophosphate (PGP). Sixth, phosphatidylglycerophosphatase and protein-tyrosine phosphatase dephosphorylates PGP to form phosphatidylglycerol (PG). Last, cardiolipin synthase catalyzes the synthesis of cardiolipin by transferring a phosphatidyl group from a second CDP-diacylglycerol to PG. It requires a divalent metal cation cofactor.

## Proteins
Glycerol-3-phosphate dehydrogenase [NAD(+)], cytoplasmic (GPD1, P21695); 1-Acyl-sn-glycerol-3-phosphate acyltransferase epsilon (AGPAT5, Q9NUQ2); Phosphatidate cytidylyltransferase 2 (CDS2, O95674); CDP-diacylglycerol--glycerol-3-phosphate 3-phosphatidyltransferase, mitochondrial (PGS1, Q32NB8); Phosphatidylglycerophosphatase and protein-tyrosine phosphatase 1 (PTPMT1, Q8WUK0); Cardiolipin synthase (CRLS1, Q9UJA2); Glycerol-3-phosphate acyltransferase

## Genes in the diagram
GPAM

## Metabolites
CDP-DG(10:0/10:0); CDP-DG(i-15:0/i-24:0); Coenzyme A; Cytidine monophosphate; Cytidine triphosphate; Decanoyl-CoA; Dihydroxyacetone phosphate; Glycerol 3-phosphate; Hydrogen Ion; LysoPA(10:0/0:0); NAD; NADH; PA(10:0/10:0); PG(16:0/16:0); PGP(10:0/10:0); Phosphate; Pyrophosphate; Water

## Reactions among these elements
1. Dihydroxyacetone phosphate + NADH => Glycerol 3-phosphate + NAD; enzyme: Glycerol-3-phosphate dehydrogenase [NAD(+)], cytoplasmic (GPD1)
2. Decanoyl-CoA + Glycerol 3-phosphate => Coenzyme A + LysoPA(10:0/0:0); enzyme: Glycerol-3-phosphate acyltransferase (GPAM), glycerol-3-phosphate acyltransferase
3. LysoPA(10:0/0:0) + Decanoyl-CoA => Coenzyme A + PA(10:0/10:0); enzyme: 1-Acyl-sn-glycerol-3-phosphate acyltransferase epsilon

## References
PMID 16678169, PMID 21173190, PMID 22409430, PMID 18238778, PMID 16460752, PMID 24549054, PMID 7772607, PMID 14702039, PMID 17974005